Reactions with no subsystem in Komagataella phaffii GS115 (part 79 of 115)
Subsystem of modelPP_Hemoglobin (edkerk/pcSecYeastSpecies), a genome-scale metabolic model of Komagataella phaffii GS115. It holds 18080 reactions and 849 genes.

15413. r_PAS_chr1-4_0470_peptide_translation
   2494 H2O + 1247 ATP + 1247 GTP + 35 L-Tyrosyl-tRNA(Tyr) + 22 L-Alanyl-tRNA(Ala) + 18 L-Arginyl-tRNA(Arg) + 31 L-Asparaginyl-tRNA(Asn) + 6 L-Cysteinyl-tRNA(Cys) + 20 L-Glutaminyl-tRNA(Gln) + 21 Glycyl-tRNA(Gly) + 12 L-Histidyl-tRNA(His) + 55 L-Isoleucyl-tRNA(Ile) + 98 L-Leucyl-tRNA(Leu) + 42 L-Lysine-tRNA (Lys) + 13 L-Methionyl-tRNA (Met) + 38 L-Phenylalanyl-tRNA(Phe) + 20 L-Prolyl-tRNA(Pro) + 58 L-Seryl-tRNA(Ser) + 34 L-Threonyl-tRNA(Thr) + 13 L-Tryptophanyl-tRNA(Trp) + 40 L-Valyl-tRNA(Val) + 25 L-Aspartyl-tRNA(Asp) + 22 L-Glutamyl-tRNA(Glu) => 2494 H+ + 2494 Phosphate + 1247 ADP + 1247 GDP + 35 tRNA(Tyr) + 22 tRNA(Ala) + 18 tRNA(Arg) + 31 tRNA(Asn) + 6 tRNA(Cys) + 20 tRNA(Gln) + 21 tRNA(Gly) + 12 tRNA(His) + 55 tRNA(Ile) + 98 tRNA(Leu) + 42 tRNA(Lys) + 13 tRNA(Met) + 38 tRNA(Phe) + 20 tRNA(Pro) + 58 tRNA(Ser) + 34 tRNA(Thr) + 13 tRNA(Trp) + 40 tRNA(Val) + 25 tRNA(Asp) + 22 tRNA (Glu) + PAS_chr1-4_0470_peptide  (cytoplasm)

15414. r_PAS_chr1-4_0475_peptide_translation
   1982 H2O + 991 ATP + 991 GTP + 27 L-Tyrosyl-tRNA(Tyr) + 27 L-Alanyl-tRNA(Ala) + 22 L-Arginyl-tRNA(Arg) + 23 L-Asparaginyl-tRNA(Asn) + 4 L-Cysteinyl-tRNA(Cys) + 19 L-Glutaminyl-tRNA(Gln) + 18 Glycyl-tRNA(Gly) + 8 L-Histidyl-tRNA(His) + 49 L-Isoleucyl-tRNA(Ile) + 55 L-Leucyl-tRNA(Leu) + 18 L-Lysine-tRNA (Lys) + 5 L-Methionyl-tRNA (Met) + 44 L-Phenylalanyl-tRNA(Phe) + 22 L-Prolyl-tRNA(Pro) + 34 L-Seryl-tRNA(Ser) + 38 L-Threonyl-tRNA(Thr) + 12 L-Tryptophanyl-tRNA(Trp) + 33 L-Valyl-tRNA(Val) + 17 L-Aspartyl-tRNA(Asp) + 20 L-Glutamyl-tRNA(Glu) => 1982 H+ + 1982 Phosphate + 991 ADP + 991 GDP + 27 tRNA(Tyr) + 27 tRNA(Ala) + 22 tRNA(Arg) + 23 tRNA(Asn) + 4 tRNA(Cys) + 19 tRNA(Gln) + 18 tRNA(Gly) + 8 tRNA(His) + 49 tRNA(Ile) + 55 tRNA(Leu) + 18 tRNA(Lys) + 5 tRNA(Met) + 44 tRNA(Phe) + 22 tRNA(Pro) + 34 tRNA(Ser) + 38 tRNA(Thr) + 12 tRNA(Trp) + 33 tRNA(Val) + 17 tRNA(Asp) + 20 tRNA (Glu) + PAS_chr1-4_0475_peptide  (cytoplasm)

15415. r_PAS_chr1-4_0479_peptide_translation
   2310 H2O + 1155 ATP + 1155 GTP + 21 L-Tyrosyl-tRNA(Tyr) + 57 L-Alanyl-tRNA(Ala) + 23 L-Arginyl-tRNA(Arg) + 15 L-Asparaginyl-tRNA(Asn) + 10 L-Cysteinyl-tRNA(Cys) + 12 L-Glutaminyl-tRNA(Gln) + 47 Glycyl-tRNA(Gly) + 8 L-Histidyl-tRNA(His) + 42 L-Isoleucyl-tRNA(Ile) + 64 L-Leucyl-tRNA(Leu) + 23 L-Lysine-tRNA (Lys) + 17 L-Methionyl-tRNA (Met) + 38 L-Phenylalanyl-tRNA(Phe) + 23 L-Prolyl-tRNA(Pro) + 48 L-Seryl-tRNA(Ser) + 28 L-Threonyl-tRNA(Thr) + 13 L-Tryptophanyl-tRNA(Trp) + 49 L-Valyl-tRNA(Val) + 16 L-Aspartyl-tRNA(Asp) + 23 L-Glutamyl-tRNA(Glu) => 2310 H+ + 2310 Phosphate + 1155 ADP + 1155 GDP + 21 tRNA(Tyr) + 57 tRNA(Ala) + 23 tRNA(Arg) + 15 tRNA(Asn) + 10 tRNA(Cys) + 12 tRNA(Gln) + 47 tRNA(Gly) + 8 tRNA(His) + 42 tRNA(Ile) + 64 tRNA(Leu) + 23 tRNA(Lys) + 17 tRNA(Met) + 38 tRNA(Phe) + 23 tRNA(Pro) + 48 tRNA(Ser) + 28 tRNA(Thr) + 13 tRNA(Trp) + 49 tRNA(Val) + 16 tRNA(Asp) + 23 tRNA (Glu) + PAS_chr1-4_0479_peptide  (cytoplasm)

15416. r_PAS_chr1-4_0487_peptide_translation
   714 H2O + 357 ATP + 357 GTP + 11 L-Tyrosyl-tRNA(Tyr) + 18 L-Alanyl-tRNA(Ala) + 11 L-Arginyl-tRNA(Arg) + 4 L-Asparaginyl-tRNA(Asn) + L-Cysteinyl-tRNA(Cys) + 7 L-Glutaminyl-tRNA(Gln) + 14 Glycyl-tRNA(Gly) + 5 L-Histidyl-tRNA(His) + 10 L-Isoleucyl-tRNA(Ile) + 23 L-Leucyl-tRNA(Leu) + 6 L-Lysine-tRNA (Lys) + 2 L-Methionyl-tRNA (Met) + 8 L-Phenylalanyl-tRNA(Phe) + 7 L-Prolyl-tRNA(Pro) + 14 L-Seryl-tRNA(Ser) + 12 L-Threonyl-tRNA(Thr) + 2 L-Tryptophanyl-tRNA(Trp) + 14 L-Valyl-tRNA(Val) + 4 L-Aspartyl-tRNA(Asp) + 5 L-Glutamyl-tRNA(Glu) => 714 H+ + 714 Phosphate + 357 ADP + 357 GDP + 11 tRNA(Tyr) + 18 tRNA(Ala) + 11 tRNA(Arg) + 4 tRNA(Asn) + tRNA(Cys) + 7 tRNA(Gln) + 14 tRNA(Gly) + 5 tRNA(His) + 10 tRNA(Ile) + 23 tRNA(Leu) + 6 tRNA(Lys) + 2 tRNA(Met) + 8 tRNA(Phe) + 7 tRNA(Pro) + 14 tRNA(Ser) + 12 tRNA(Thr) + 2 tRNA(Trp) + 14 tRNA(Val) + 4 tRNA(Asp) + 5 tRNA (Glu) + PAS_chr1-4_0487_peptide  (cytoplasm)

15417. r_PAS_chr1-4_0489_peptide_translation
   1582 H2O + 791 ATP + 791 GTP + 14 L-Tyrosyl-tRNA(Tyr) + 37 L-Alanyl-tRNA(Ala) + 14 L-Arginyl-tRNA(Arg) + 17 L-Asparaginyl-tRNA(Asn) + L-Cysteinyl-tRNA(Cys) + 13 L-Glutaminyl-tRNA(Gln) + 31 Glycyl-tRNA(Gly) + 14 L-Histidyl-tRNA(His) + 24 L-Isoleucyl-tRNA(Ile) + 37 L-Leucyl-tRNA(Leu) + 20 L-Lysine-tRNA (Lys) + 5 L-Methionyl-tRNA (Met) + 16 L-Phenylalanyl-tRNA(Phe) + 15 L-Prolyl-tRNA(Pro) + 38 L-Seryl-tRNA(Ser) + 25 L-Threonyl-tRNA(Thr) + 2 L-Tryptophanyl-tRNA(Trp) + 29 L-Valyl-tRNA(Val) + 18 L-Aspartyl-tRNA(Asp) + 25 L-Glutamyl-tRNA(Glu) => 1582 H+ + 1582 Phosphate + 791 ADP + 791 GDP + 14 tRNA(Tyr) + 37 tRNA(Ala) + 14 tRNA(Arg) + 17 tRNA(Asn) + tRNA(Cys) + 13 tRNA(Gln) + 31 tRNA(Gly) + 14 tRNA(His) + 24 tRNA(Ile) + 37 tRNA(Leu) + 20 tRNA(Lys) + 5 tRNA(Met) + 16 tRNA(Phe) + 15 tRNA(Pro) + 38 tRNA(Ser) + 25 tRNA(Thr) + 2 tRNA(Trp) + 29 tRNA(Val) + 18 tRNA(Asp) + 25 tRNA (Glu) + PAS_chr1-4_0489_peptide  (cytoplasm)

15418. r_PAS_chr1-4_0496_peptide_translation
   1982 H2O + 991 ATP + 991 GTP + 17 L-Tyrosyl-tRNA(Tyr) + 26 L-Alanyl-tRNA(Ala) + 20 L-Arginyl-tRNA(Arg) + 32 L-Asparaginyl-tRNA(Asn) + 4 L-Cysteinyl-tRNA(Cys) + 26 L-Glutaminyl-tRNA(Gln) + 31 Glycyl-tRNA(Gly) + 6 L-Histidyl-tRNA(His) + 26 L-Isoleucyl-tRNA(Ile) + 55 L-Leucyl-tRNA(Leu) + 33 L-Lysine-tRNA (Lys) + 6 L-Methionyl-tRNA (Met) + 25 L-Phenylalanyl-tRNA(Phe) + 21 L-Prolyl-tRNA(Pro) + 41 L-Seryl-tRNA(Ser) + 22 L-Threonyl-tRNA(Thr) + 6 L-Tryptophanyl-tRNA(Trp) + 33 L-Valyl-tRNA(Val) + 23 L-Aspartyl-tRNA(Asp) + 42 L-Glutamyl-tRNA(Glu) => 1982 H+ + 1982 Phosphate + 991 ADP + 991 GDP + 17 tRNA(Tyr) + 26 tRNA(Ala) + 20 tRNA(Arg) + 32 tRNA(Asn) + 4 tRNA(Cys) + 26 tRNA(Gln) + 31 tRNA(Gly) + 6 tRNA(His) + 26 tRNA(Ile) + 55 tRNA(Leu) + 33 tRNA(Lys) + 6 tRNA(Met) + 25 tRNA(Phe) + 21 tRNA(Pro) + 41 tRNA(Ser) + 22 tRNA(Thr) + 6 tRNA(Trp) + 33 tRNA(Val) + 23 tRNA(Asp) + 42 tRNA (Glu) + PAS_chr1-4_0496_peptide  (cytoplasm)

15419. r_PAS_chr1-4_0514_peptide_translation
   3050 H2O + 1525 ATP + 1525 GTP + 26 L-Tyrosyl-tRNA(Tyr) + 43 L-Alanyl-tRNA(Ala) + 34 L-Arginyl-tRNA(Arg) + 51 L-Asparaginyl-tRNA(Asn) + 5 L-Cysteinyl-tRNA(Cys) + 46 L-Glutaminyl-tRNA(Gln) + 35 Glycyl-tRNA(Gly) + 14 L-Histidyl-tRNA(His) + 46 L-Isoleucyl-tRNA(Ile) + 68 L-Leucyl-tRNA(Leu) + 65 L-Lysine-tRNA (Lys) + 10 L-Methionyl-tRNA (Met) + 37 L-Phenylalanyl-tRNA(Phe) + 26 L-Prolyl-tRNA(Pro) + 58 L-Seryl-tRNA(Ser) + 39 L-Threonyl-tRNA(Thr) + 15 L-Tryptophanyl-tRNA(Trp) + 40 L-Valyl-tRNA(Val) + 51 L-Aspartyl-tRNA(Asp) + 53 L-Glutamyl-tRNA(Glu) => 3050 H+ + 3050 Phosphate + 1525 ADP + 1525 GDP + 26 tRNA(Tyr) + 43 tRNA(Ala) + 34 tRNA(Arg) + 51 tRNA(Asn) + 5 tRNA(Cys) + 46 tRNA(Gln) + 35 tRNA(Gly) + 14 tRNA(His) + 46 tRNA(Ile) + 68 tRNA(Leu) + 65 tRNA(Lys) + 10 tRNA(Met) + 37 tRNA(Phe) + 26 tRNA(Pro) + 58 tRNA(Ser) + 39 tRNA(Thr) + 15 tRNA(Trp) + 40 tRNA(Val) + 51 tRNA(Asp) + 53 tRNA (Glu) + PAS_chr1-4_0514_peptide  (cytoplasm)

15420. r_PAS_chr1-4_0519_peptide_translation
   2042 H2O + 1021 ATP + 1021 GTP + 19 L-Tyrosyl-tRNA(Tyr) + 35 L-Alanyl-tRNA(Ala) + 26 L-Arginyl-tRNA(Arg) + 39 L-Asparaginyl-tRNA(Asn) + 5 L-Cysteinyl-tRNA(Cys) + 25 L-Glutaminyl-tRNA(Gln) + 10 Glycyl-tRNA(Gly) + 12 L-Histidyl-tRNA(His) + 17 L-Isoleucyl-tRNA(Ile) + 37 L-Leucyl-tRNA(Leu) + 46 L-Lysine-tRNA (Lys) + 9 L-Methionyl-tRNA (Met) + 18 L-Phenylalanyl-tRNA(Phe) + 21 L-Prolyl-tRNA(Pro) + 44 L-Seryl-tRNA(Ser) + 23 L-Threonyl-tRNA(Thr) + 5 L-Tryptophanyl-tRNA(Trp) + 15 L-Valyl-tRNA(Val) + 39 L-Aspartyl-tRNA(Asp) + 65 L-Glutamyl-tRNA(Glu) => 2042 H+ + 2042 Phosphate + 1021 ADP + 1021 GDP + 19 tRNA(Tyr) + 35 tRNA(Ala) + 26 tRNA(Arg) + 39 tRNA(Asn) + 5 tRNA(Cys) + 25 tRNA(Gln) + 10 tRNA(Gly) + 12 tRNA(His) + 17 tRNA(Ile) + 37 tRNA(Leu) + 46 tRNA(Lys) + 9 tRNA(Met) + 18 tRNA(Phe) + 21 tRNA(Pro) + 44 tRNA(Ser) + 23 tRNA(Thr) + 5 tRNA(Trp) + 15 tRNA(Val) + 39 tRNA(Asp) + 65 tRNA (Glu) + PAS_chr1-4_0519_peptide  (cytoplasm)

15421. r_PAS_chr1-4_0524_peptide_translation
   1910 H2O + 955 ATP + 955 GTP + 16 L-Tyrosyl-tRNA(Tyr) + 26 L-Alanyl-tRNA(Ala) + 12 L-Arginyl-tRNA(Arg) + 25 L-Asparaginyl-tRNA(Asn) + 9 L-Cysteinyl-tRNA(Cys) + 18 L-Glutaminyl-tRNA(Gln) + 31 Glycyl-tRNA(Gly) + 17 L-Histidyl-tRNA(His) + 31 L-Isoleucyl-tRNA(Ile) + 47 L-Leucyl-tRNA(Leu) + 32 L-Lysine-tRNA (Lys) + 7 L-Methionyl-tRNA (Met) + 23 L-Phenylalanyl-tRNA(Phe) + 16 L-Prolyl-tRNA(Pro) + 36 L-Seryl-tRNA(Ser) + 35 L-Threonyl-tRNA(Thr) + 6 L-Tryptophanyl-tRNA(Trp) + 29 L-Valyl-tRNA(Val) + 28 L-Aspartyl-tRNA(Asp) + 33 L-Glutamyl-tRNA(Glu) => 1910 H+ + 1910 Phosphate + 955 ADP + 955 GDP + 16 tRNA(Tyr) + 26 tRNA(Ala) + 12 tRNA(Arg) + 25 tRNA(Asn) + 9 tRNA(Cys) + 18 tRNA(Gln) + 31 tRNA(Gly) + 17 tRNA(His) + 31 tRNA(Ile) + 47 tRNA(Leu) + 32 tRNA(Lys) + 7 tRNA(Met) + 23 tRNA(Phe) + 16 tRNA(Pro) + 36 tRNA(Ser) + 35 tRNA(Thr) + 6 tRNA(Trp) + 29 tRNA(Val) + 28 tRNA(Asp) + 33 tRNA (Glu) + PAS_chr1-4_0524_peptide  (cytoplasm)

15422. r_PAS_chr1-4_0534_peptide_translation
   3526 H2O + 1763 ATP + 1763 GTP + 26 L-Tyrosyl-tRNA(Tyr) + 48 L-Alanyl-tRNA(Ala) + 32 L-Arginyl-tRNA(Arg) + 38 L-Asparaginyl-tRNA(Asn) + 11 L-Cysteinyl-tRNA(Cys) + 24 L-Glutaminyl-tRNA(Gln) + 58 Glycyl-tRNA(Gly) + 19 L-Histidyl-tRNA(His) + 55 L-Isoleucyl-tRNA(Ile) + 76 L-Leucyl-tRNA(Leu) + 76 L-Lysine-tRNA (Lys) + 26 L-Methionyl-tRNA (Met) + 34 L-Phenylalanyl-tRNA(Phe) + 49 L-Prolyl-tRNA(Pro) + 59 L-Seryl-tRNA(Ser) + 49 L-Threonyl-tRNA(Thr) + 20 L-Tryptophanyl-tRNA(Trp) + 63 L-Valyl-tRNA(Val) + 61 L-Aspartyl-tRNA(Asp) + 57 L-Glutamyl-tRNA(Glu) => 3526 H+ + 3526 Phosphate + 1763 ADP + 1763 GDP + 26 tRNA(Tyr) + 48 tRNA(Ala) + 32 tRNA(Arg) + 38 tRNA(Asn) + 11 tRNA(Cys) + 24 tRNA(Gln) + 58 tRNA(Gly) + 19 tRNA(His) + 55 tRNA(Ile) + 76 tRNA(Leu) + 76 tRNA(Lys) + 26 tRNA(Met) + 34 tRNA(Phe) + 49 tRNA(Pro) + 59 tRNA(Ser) + 49 tRNA(Thr) + 20 tRNA(Trp) + 63 tRNA(Val) + 61 tRNA(Asp) + 57 tRNA (Glu) + PAS_chr1-4_0534_peptide  (cytoplasm)

15423. r_PAS_chr1-4_0538_peptide_translation
   2818 H2O + 1409 ATP + 1409 GTP + 28 L-Tyrosyl-tRNA(Tyr) + 62 L-Alanyl-tRNA(Ala) + 31 L-Arginyl-tRNA(Arg) + 33 L-Asparaginyl-tRNA(Asn) + 9 L-Cysteinyl-tRNA(Cys) + 35 L-Glutaminyl-tRNA(Gln) + 48 Glycyl-tRNA(Gly) + 13 L-Histidyl-tRNA(His) + 48 L-Isoleucyl-tRNA(Ile) + 71 L-Leucyl-tRNA(Leu) + 51 L-Lysine-tRNA (Lys) + 14 L-Methionyl-tRNA (Met) + 32 L-Phenylalanyl-tRNA(Phe) + 15 L-Prolyl-tRNA(Pro) + 53 L-Seryl-tRNA(Ser) + 35 L-Threonyl-tRNA(Thr) + 8 L-Tryptophanyl-tRNA(Trp) + 40 L-Valyl-tRNA(Val) + 41 L-Aspartyl-tRNA(Asp) + 37 L-Glutamyl-tRNA(Glu) => 2818 H+ + 2818 Phosphate + 1409 ADP + 1409 GDP + 28 tRNA(Tyr) + 62 tRNA(Ala) + 31 tRNA(Arg) + 33 tRNA(Asn) + 9 tRNA(Cys) + 35 tRNA(Gln) + 48 tRNA(Gly) + 13 tRNA(His) + 48 tRNA(Ile) + 71 tRNA(Leu) + 51 tRNA(Lys) + 14 tRNA(Met) + 32 tRNA(Phe) + 15 tRNA(Pro) + 53 tRNA(Ser) + 35 tRNA(Thr) + 8 tRNA(Trp) + 40 tRNA(Val) + 41 tRNA(Asp) + 37 tRNA (Glu) + PAS_chr1-4_0538_peptide  (cytoplasm)

15424. r_PAS_chr1-4_0545_peptide_translation
   1650 H2O + 825 ATP + 825 GTP + 16 L-Tyrosyl-tRNA(Tyr) + 31 L-Alanyl-tRNA(Ala) + 19 L-Arginyl-tRNA(Arg) + 26 L-Asparaginyl-tRNA(Asn) + 6 L-Cysteinyl-tRNA(Cys) + 18 L-Glutaminyl-tRNA(Gln) + 24 Glycyl-tRNA(Gly) + 4 L-Histidyl-tRNA(His) + 37 L-Isoleucyl-tRNA(Ile) + 35 L-Leucyl-tRNA(Leu) + 23 L-Lysine-tRNA (Lys) + 5 L-Methionyl-tRNA (Met) + 15 L-Phenylalanyl-tRNA(Phe) + 16 L-Prolyl-tRNA(Pro) + 31 L-Seryl-tRNA(Ser) + 27 L-Threonyl-tRNA(Thr) + 3 L-Tryptophanyl-tRNA(Trp) + 29 L-Valyl-tRNA(Val) + 33 L-Aspartyl-tRNA(Asp) + 14 L-Glutamyl-tRNA(Glu) => 1650 H+ + 1650 Phosphate + 825 ADP + 825 GDP + 16 tRNA(Tyr) + 31 tRNA(Ala) + 19 tRNA(Arg) + 26 tRNA(Asn) + 6 tRNA(Cys) + 18 tRNA(Gln) + 24 tRNA(Gly) + 4 tRNA(His) + 37 tRNA(Ile) + 35 tRNA(Leu) + 23 tRNA(Lys) + 5 tRNA(Met) + 15 tRNA(Phe) + 16 tRNA(Pro) + 31 tRNA(Ser) + 27 tRNA(Thr) + 3 tRNA(Trp) + 29 tRNA(Val) + 33 tRNA(Asp) + 14 tRNA (Glu) + PAS_chr1-4_0545_peptide  (cytoplasm)

15425. r_PAS_chr1-4_0551_peptide_translation
   5398 H2O + 2699 ATP + 2699 GTP + 33 L-Tyrosyl-tRNA(Tyr) + 98 L-Alanyl-tRNA(Ala) + 61 L-Arginyl-tRNA(Arg) + 67 L-Asparaginyl-tRNA(Asn) + 15 L-Cysteinyl-tRNA(Cys) + 53 L-Glutaminyl-tRNA(Gln) + 111 Glycyl-tRNA(Gly) + 21 L-Histidyl-tRNA(His) + 82 L-Isoleucyl-tRNA(Ile) + 132 L-Leucyl-tRNA(Leu) + 62 L-Lysine-tRNA (Lys) + 29 L-Methionyl-tRNA (Met) + 55 L-Phenylalanyl-tRNA(Phe) + 63 L-Prolyl-tRNA(Pro) + 126 L-Seryl-tRNA(Ser) + 62 L-Threonyl-tRNA(Thr) + 16 L-Tryptophanyl-tRNA(Trp) + 92 L-Valyl-tRNA(Val) + 85 L-Aspartyl-tRNA(Asp) + 86 L-Glutamyl-tRNA(Glu) => 5398 H+ + 5398 Phosphate + 2699 ADP + 2699 GDP + 33 tRNA(Tyr) + 98 tRNA(Ala) + 61 tRNA(Arg) + 67 tRNA(Asn) + 15 tRNA(Cys) + 53 tRNA(Gln) + 111 tRNA(Gly) + 21 tRNA(His) + 82 tRNA(Ile) + 132 tRNA(Leu) + 62 tRNA(Lys) + 29 tRNA(Met) + 55 tRNA(Phe) + 63 tRNA(Pro) + 126 tRNA(Ser) + 62 tRNA(Thr) + 16 tRNA(Trp) + 92 tRNA(Val) + 85 tRNA(Asp) + 86 tRNA (Glu) + PAS_chr1-4_0551_peptide  (cytoplasm)

15426. r_PAS_chr1-4_0558_peptide_translation
   1782 H2O + 891 ATP + 891 GTP + 19 L-Tyrosyl-tRNA(Tyr) + 19 L-Alanyl-tRNA(Ala) + 28 L-Arginyl-tRNA(Arg) + 20 L-Asparaginyl-tRNA(Asn) + 5 L-Cysteinyl-tRNA(Cys) + 15 L-Glutaminyl-tRNA(Gln) + 22 Glycyl-tRNA(Gly) + 12 L-Histidyl-tRNA(His) + 25 L-Isoleucyl-tRNA(Ile) + 35 L-Leucyl-tRNA(Leu) + 22 L-Lysine-tRNA (Lys) + 8 L-Methionyl-tRNA (Met) + 23 L-Phenylalanyl-tRNA(Phe) + 22 L-Prolyl-tRNA(Pro) + 34 L-Seryl-tRNA(Ser) + 34 L-Threonyl-tRNA(Thr) + 10 L-Tryptophanyl-tRNA(Trp) + 31 L-Valyl-tRNA(Val) + 29 L-Aspartyl-tRNA(Asp) + 32 L-Glutamyl-tRNA(Glu) => 1782 H+ + 1782 Phosphate + 891 ADP + 891 GDP + 19 tRNA(Tyr) + 19 tRNA(Ala) + 28 tRNA(Arg) + 20 tRNA(Asn) + 5 tRNA(Cys) + 15 tRNA(Gln) + 22 tRNA(Gly) + 12 tRNA(His) + 25 tRNA(Ile) + 35 tRNA(Leu) + 22 tRNA(Lys) + 8 tRNA(Met) + 23 tRNA(Phe) + 22 tRNA(Pro) + 34 tRNA(Ser) + 34 tRNA(Thr) + 10 tRNA(Trp) + 31 tRNA(Val) + 29 tRNA(Asp) + 32 tRNA (Glu) + PAS_chr1-4_0558_peptide  (cytoplasm)

15427. r_PAS_chr1-4_0561_peptide_translation
   1990 H2O + 995 ATP + 995 GTP + 19 L-Tyrosyl-tRNA(Tyr) + 36 L-Alanyl-tRNA(Ala) + 20 L-Arginyl-tRNA(Arg) + 18 L-Asparaginyl-tRNA(Asn) + 6 L-Cysteinyl-tRNA(Cys) + 22 L-Glutaminyl-tRNA(Gln) + 38 Glycyl-tRNA(Gly) + 9 L-Histidyl-tRNA(His) + 34 L-Isoleucyl-tRNA(Ile) + 53 L-Leucyl-tRNA(Leu) + 36 L-Lysine-tRNA (Lys) + 10 L-Methionyl-tRNA (Met) + 21 L-Phenylalanyl-tRNA(Phe) + 27 L-Prolyl-tRNA(Pro) + 24 L-Seryl-tRNA(Ser) + 26 L-Threonyl-tRNA(Thr) + 3 L-Tryptophanyl-tRNA(Trp) + 28 L-Valyl-tRNA(Val) + 28 L-Aspartyl-tRNA(Asp) + 39 L-Glutamyl-tRNA(Glu) => 1990 H+ + 1990 Phosphate + 995 ADP + 995 GDP + 19 tRNA(Tyr) + 36 tRNA(Ala) + 20 tRNA(Arg) + 18 tRNA(Asn) + 6 tRNA(Cys) + 22 tRNA(Gln) + 38 tRNA(Gly) + 9 tRNA(His) + 34 tRNA(Ile) + 53 tRNA(Leu) + 36 tRNA(Lys) + 10 tRNA(Met) + 21 tRNA(Phe) + 27 tRNA(Pro) + 24 tRNA(Ser) + 26 tRNA(Thr) + 3 tRNA(Trp) + 28 tRNA(Val) + 28 tRNA(Asp) + 39 tRNA (Glu) + PAS_chr1-4_0561_peptide  (cytoplasm)

15428. r_PAS_chr1-4_0566_peptide_translation
   1530 H2O + 765 ATP + 765 GTP + 17 L-Tyrosyl-tRNA(Tyr) + 15 L-Alanyl-tRNA(Ala) + 8 L-Arginyl-tRNA(Arg) + 24 L-Asparaginyl-tRNA(Asn) + 7 L-Cysteinyl-tRNA(Cys) + 14 L-Glutaminyl-tRNA(Gln) + 21 Glycyl-tRNA(Gly) + 18 L-Histidyl-tRNA(His) + 29 L-Isoleucyl-tRNA(Ile) + 42 L-Leucyl-tRNA(Leu) + 22 L-Lysine-tRNA (Lys) + 10 L-Methionyl-tRNA (Met) + 22 L-Phenylalanyl-tRNA(Phe) + 18 L-Prolyl-tRNA(Pro) + 33 L-Seryl-tRNA(Ser) + 20 L-Threonyl-tRNA(Thr) + 3 L-Tryptophanyl-tRNA(Trp) + 21 L-Valyl-tRNA(Val) + 17 L-Aspartyl-tRNA(Asp) + 21 L-Glutamyl-tRNA(Glu) => 1530 H+ + 1530 Phosphate + 765 ADP + 765 GDP + 17 tRNA(Tyr) + 15 tRNA(Ala) + 8 tRNA(Arg) + 24 tRNA(Asn) + 7 tRNA(Cys) + 14 tRNA(Gln) + 21 tRNA(Gly) + 18 tRNA(His) + 29 tRNA(Ile) + 42 tRNA(Leu) + 22 tRNA(Lys) + 10 tRNA(Met) + 22 tRNA(Phe) + 18 tRNA(Pro) + 33 tRNA(Ser) + 20 tRNA(Thr) + 3 tRNA(Trp) + 21 tRNA(Val) + 17 tRNA(Asp) + 21 tRNA (Glu) + PAS_chr1-4_0566_peptide  (cytoplasm)

15429. r_PAS_chr1-4_0570_peptide_translation
   2154 H2O + 1077 ATP + 1077 GTP + 25 L-Tyrosyl-tRNA(Tyr) + 32 L-Alanyl-tRNA(Ala) + 18 L-Arginyl-tRNA(Arg) + 16 L-Asparaginyl-tRNA(Asn) + 9 L-Cysteinyl-tRNA(Cys) + 13 L-Glutaminyl-tRNA(Gln) + 54 Glycyl-tRNA(Gly) + 3 L-Histidyl-tRNA(His) + 47 L-Isoleucyl-tRNA(Ile) + 42 L-Leucyl-tRNA(Leu) + 27 L-Lysine-tRNA (Lys) + 19 L-Methionyl-tRNA (Met) + 45 L-Phenylalanyl-tRNA(Phe) + 17 L-Prolyl-tRNA(Pro) + 42 L-Seryl-tRNA(Ser) + 31 L-Threonyl-tRNA(Thr) + 9 L-Tryptophanyl-tRNA(Trp) + 44 L-Valyl-tRNA(Val) + 24 L-Aspartyl-tRNA(Asp) + 21 L-Glutamyl-tRNA(Glu) => 2154 H+ + 2154 Phosphate + 1077 ADP + 1077 GDP + 25 tRNA(Tyr) + 32 tRNA(Ala) + 18 tRNA(Arg) + 16 tRNA(Asn) + 9 tRNA(Cys) + 13 tRNA(Gln) + 54 tRNA(Gly) + 3 tRNA(His) + 47 tRNA(Ile) + 42 tRNA(Leu) + 27 tRNA(Lys) + 19 tRNA(Met) + 45 tRNA(Phe) + 17 tRNA(Pro) + 42 tRNA(Ser) + 31 tRNA(Thr) + 9 tRNA(Trp) + 44 tRNA(Val) + 24 tRNA(Asp) + 21 tRNA (Glu) + PAS_chr1-4_0570_peptide  (cytoplasm)

15430. r_PAS_chr1-4_0575_peptide_translation
   366 H2O + 183 ATP + 183 GTP + 2 L-Tyrosyl-tRNA(Tyr) + 8 L-Alanyl-tRNA(Ala) + 4 L-Arginyl-tRNA(Arg) + 2 L-Asparaginyl-tRNA(Asn) + 3 L-Glutaminyl-tRNA(Gln) + 4 Glycyl-tRNA(Gly) + L-Histidyl-tRNA(His) + 6 L-Isoleucyl-tRNA(Ile) + 9 L-Leucyl-tRNA(Leu) + 9 L-Lysine-tRNA (Lys) + 2 L-Methionyl-tRNA (Met) + 6 L-Phenylalanyl-tRNA(Phe) + 7 L-Prolyl-tRNA(Pro) + 8 L-Seryl-tRNA(Ser) + 7 L-Threonyl-tRNA(Thr) + 6 L-Valyl-tRNA(Val) + L-Aspartyl-tRNA(Asp) + 6 L-Glutamyl-tRNA(Glu) => 366 H+ + 366 Phosphate + 183 ADP + 183 GDP + 2 tRNA(Tyr) + 8 tRNA(Ala) + 4 tRNA(Arg) + 2 tRNA(Asn) + 3 tRNA(Gln) + 4 tRNA(Gly) + tRNA(His) + 6 tRNA(Ile) + 9 tRNA(Leu) + 9 tRNA(Lys) + 2 tRNA(Met) + 6 tRNA(Phe) + 7 tRNA(Pro) + 8 tRNA(Ser) + 7 tRNA(Thr) + 6 tRNA(Val) + tRNA(Asp) + 6 tRNA (Glu) + PAS_chr1-4_0575_peptide  (cytoplasm)

15431. r_PAS_chr1-4_0579_peptide_translation
   1762 H2O + 881 ATP + 881 GTP + 19 L-Tyrosyl-tRNA(Tyr) + 20 L-Alanyl-tRNA(Ala) + 25 L-Arginyl-tRNA(Arg) + 18 L-Asparaginyl-tRNA(Asn) + 5 L-Cysteinyl-tRNA(Cys) + 11 L-Glutaminyl-tRNA(Gln) + 38 Glycyl-tRNA(Gly) + 10 L-Histidyl-tRNA(His) + 24 L-Isoleucyl-tRNA(Ile) + 46 L-Leucyl-tRNA(Leu) + 20 L-Lysine-tRNA (Lys) + 8 L-Methionyl-tRNA (Met) + 18 L-Phenylalanyl-tRNA(Phe) + 20 L-Prolyl-tRNA(Pro) + 30 L-Seryl-tRNA(Ser) + 33 L-Threonyl-tRNA(Thr) + 6 L-Tryptophanyl-tRNA(Trp) + 29 L-Valyl-tRNA(Val) + 33 L-Aspartyl-tRNA(Asp) + 27 L-Glutamyl-tRNA(Glu) => 1762 H+ + 1762 Phosphate + 881 ADP + 881 GDP + 19 tRNA(Tyr) + 20 tRNA(Ala) + 25 tRNA(Arg) + 18 tRNA(Asn) + 5 tRNA(Cys) + 11 tRNA(Gln) + 38 tRNA(Gly) + 10 tRNA(His) + 24 tRNA(Ile) + 46 tRNA(Leu) + 20 tRNA(Lys) + 8 tRNA(Met) + 18 tRNA(Phe) + 20 tRNA(Pro) + 30 tRNA(Ser) + 33 tRNA(Thr) + 6 tRNA(Trp) + 29 tRNA(Val) + 33 tRNA(Asp) + 27 tRNA (Glu) + PAS_chr1-4_0579_peptide  (cytoplasm)

15432. r_PAS_chr1-4_0593_peptide_translation
   1466 H2O + 733 ATP + 733 GTP + 12 L-Tyrosyl-tRNA(Tyr) + 37 L-Alanyl-tRNA(Ala) + 13 L-Arginyl-tRNA(Arg) + 13 L-Asparaginyl-tRNA(Asn) + 5 L-Cysteinyl-tRNA(Cys) + 9 L-Glutaminyl-tRNA(Gln) + 25 Glycyl-tRNA(Gly) + 4 L-Histidyl-tRNA(His) + 23 L-Isoleucyl-tRNA(Ile) + 31 L-Leucyl-tRNA(Leu) + 22 L-Lysine-tRNA (Lys) + 9 L-Methionyl-tRNA (Met) + 17 L-Phenylalanyl-tRNA(Phe) + 24 L-Prolyl-tRNA(Pro) + 29 L-Seryl-tRNA(Ser) + 19 L-Threonyl-tRNA(Thr) + L-Tryptophanyl-tRNA(Trp) + 27 L-Valyl-tRNA(Val) + 16 L-Aspartyl-tRNA(Asp) + 30 L-Glutamyl-tRNA(Glu) => 1466 H+ + 1466 Phosphate + 733 ADP + 733 GDP + 12 tRNA(Tyr) + 37 tRNA(Ala) + 13 tRNA(Arg) + 13 tRNA(Asn) + 5 tRNA(Cys) + 9 tRNA(Gln) + 25 tRNA(Gly) + 4 tRNA(His) + 23 tRNA(Ile) + 31 tRNA(Leu) + 22 tRNA(Lys) + 9 tRNA(Met) + 17 tRNA(Phe) + 24 tRNA(Pro) + 29 tRNA(Ser) + 19 tRNA(Thr) + tRNA(Trp) + 27 tRNA(Val) + 16 tRNA(Asp) + 30 tRNA (Glu) + PAS_chr1-4_0593_peptide  (cytoplasm)

15433. r_PAS_chr1-4_0598_peptide_translation
   2886 H2O + 1443 ATP + 1443 GTP + 24 L-Tyrosyl-tRNA(Tyr) + 43 L-Alanyl-tRNA(Ala) + 32 L-Arginyl-tRNA(Arg) + 38 L-Asparaginyl-tRNA(Asn) + 4 L-Cysteinyl-tRNA(Cys) + 18 L-Glutaminyl-tRNA(Gln) + 41 Glycyl-tRNA(Gly) + 14 L-Histidyl-tRNA(His) + 55 L-Isoleucyl-tRNA(Ile) + 55 L-Leucyl-tRNA(Leu) + 72 L-Lysine-tRNA (Lys) + 15 L-Methionyl-tRNA (Met) + 36 L-Phenylalanyl-tRNA(Phe) + 25 L-Prolyl-tRNA(Pro) + 35 L-Seryl-tRNA(Ser) + 40 L-Threonyl-tRNA(Thr) + 12 L-Tryptophanyl-tRNA(Trp) + 53 L-Valyl-tRNA(Val) + 60 L-Aspartyl-tRNA(Asp) + 49 L-Glutamyl-tRNA(Glu) => 2886 H+ + 2886 Phosphate + 1443 ADP + 1443 GDP + 24 tRNA(Tyr) + 43 tRNA(Ala) + 32 tRNA(Arg) + 38 tRNA(Asn) + 4 tRNA(Cys) + 18 tRNA(Gln) + 41 tRNA(Gly) + 14 tRNA(His) + 55 tRNA(Ile) + 55 tRNA(Leu) + 72 tRNA(Lys) + 15 tRNA(Met) + 36 tRNA(Phe) + 25 tRNA(Pro) + 35 tRNA(Ser) + 40 tRNA(Thr) + 12 tRNA(Trp) + 53 tRNA(Val) + 60 tRNA(Asp) + 49 tRNA (Glu) + PAS_chr1-4_0598_peptide  (cytoplasm)

15434. r_PAS_chr1-4_0601_peptide_translation
   2250 H2O + 1125 ATP + 1125 GTP + 25 L-Tyrosyl-tRNA(Tyr) + 48 L-Alanyl-tRNA(Ala) + 18 L-Arginyl-tRNA(Arg) + 26 L-Asparaginyl-tRNA(Asn) + 3 L-Cysteinyl-tRNA(Cys) + 11 L-Glutaminyl-tRNA(Gln) + 41 Glycyl-tRNA(Gly) + 5 L-Histidyl-tRNA(His) + 55 L-Isoleucyl-tRNA(Ile) + 47 L-Leucyl-tRNA(Leu) + 20 L-Lysine-tRNA (Lys) + 13 L-Methionyl-tRNA (Met) + 39 L-Phenylalanyl-tRNA(Phe) + 24 L-Prolyl-tRNA(Pro) + 39 L-Seryl-tRNA(Ser) + 39 L-Threonyl-tRNA(Thr) + 24 L-Tryptophanyl-tRNA(Trp) + 41 L-Valyl-tRNA(Val) + 19 L-Aspartyl-tRNA(Asp) + 25 L-Glutamyl-tRNA(Glu) => 2250 H+ + 2250 Phosphate + 1125 ADP + 1125 GDP + 25 tRNA(Tyr) + 48 tRNA(Ala) + 18 tRNA(Arg) + 26 tRNA(Asn) + 3 tRNA(Cys) + 11 tRNA(Gln) + 41 tRNA(Gly) + 5 tRNA(His) + 55 tRNA(Ile) + 47 tRNA(Leu) + 20 tRNA(Lys) + 13 tRNA(Met) + 39 tRNA(Phe) + 24 tRNA(Pro) + 39 tRNA(Ser) + 39 tRNA(Thr) + 24 tRNA(Trp) + 41 tRNA(Val) + 19 tRNA(Asp) + 25 tRNA (Glu) + PAS_chr1-4_0601_peptide  (cytoplasm)

15435. r_PAS_chr1-4_0604_peptide_translation
   1402 H2O + 701 ATP + 701 GTP + 11 L-Tyrosyl-tRNA(Tyr) + 36 L-Alanyl-tRNA(Ala) + 11 L-Arginyl-tRNA(Arg) + 15 L-Asparaginyl-tRNA(Asn) + L-Cysteinyl-tRNA(Cys) + 14 L-Glutaminyl-tRNA(Gln) + 28 Glycyl-tRNA(Gly) + 8 L-Histidyl-tRNA(His) + 17 L-Isoleucyl-tRNA(Ile) + 30 L-Leucyl-tRNA(Leu) + 25 L-Lysine-tRNA (Lys) + 4 L-Methionyl-tRNA (Met) + 17 L-Phenylalanyl-tRNA(Phe) + 16 L-Prolyl-tRNA(Pro) + 16 L-Seryl-tRNA(Ser) + 24 L-Threonyl-tRNA(Thr) + 5 L-Tryptophanyl-tRNA(Trp) + 36 L-Valyl-tRNA(Val) + 22 L-Aspartyl-tRNA(Asp) + 14 L-Glutamyl-tRNA(Glu) => 1402 H+ + 1402 Phosphate + 701 ADP + 701 GDP + 11 tRNA(Tyr) + 36 tRNA(Ala) + 11 tRNA(Arg) + 15 tRNA(Asn) + tRNA(Cys) + 14 tRNA(Gln) + 28 tRNA(Gly) + 8 tRNA(His) + 17 tRNA(Ile) + 30 tRNA(Leu) + 25 tRNA(Lys) + 4 tRNA(Met) + 17 tRNA(Phe) + 16 tRNA(Pro) + 16 tRNA(Ser) + 24 tRNA(Thr) + 5 tRNA(Trp) + 36 tRNA(Val) + 22 tRNA(Asp) + 14 tRNA (Glu) + PAS_chr1-4_0604_peptide  (cytoplasm)

15436. r_PAS_chr1-4_0608_peptide_translation
   1934 H2O + 967 ATP + 967 GTP + 16 L-Tyrosyl-tRNA(Tyr) + 35 L-Alanyl-tRNA(Ala) + 16 L-Arginyl-tRNA(Arg) + 13 L-Asparaginyl-tRNA(Asn) + 2 L-Cysteinyl-tRNA(Cys) + 16 L-Glutaminyl-tRNA(Gln) + 32 Glycyl-tRNA(Gly) + 8 L-Histidyl-tRNA(His) + 27 L-Isoleucyl-tRNA(Ile) + 49 L-Leucyl-tRNA(Leu) + 37 L-Lysine-tRNA (Lys) + 10 L-Methionyl-tRNA (Met) + 34 L-Phenylalanyl-tRNA(Phe) + 36 L-Prolyl-tRNA(Pro) + 35 L-Seryl-tRNA(Ser) + 22 L-Threonyl-tRNA(Thr) + 6 L-Tryptophanyl-tRNA(Trp) + 24 L-Valyl-tRNA(Val) + 27 L-Aspartyl-tRNA(Asp) + 38 L-Glutamyl-tRNA(Glu) => 1934 H+ + 1934 Phosphate + 967 ADP + 967 GDP + 16 tRNA(Tyr) + 35 tRNA(Ala) + 16 tRNA(Arg) + 13 tRNA(Asn) + 2 tRNA(Cys) + 16 tRNA(Gln) + 32 tRNA(Gly) + 8 tRNA(His) + 27 tRNA(Ile) + 49 tRNA(Leu) + 37 tRNA(Lys) + 10 tRNA(Met) + 34 tRNA(Phe) + 36 tRNA(Pro) + 35 tRNA(Ser) + 22 tRNA(Thr) + 6 tRNA(Trp) + 24 tRNA(Val) + 27 tRNA(Asp) + 38 tRNA (Glu) + PAS_chr1-4_0608_peptide  (cytoplasm)

15437. r_PAS_chr1-4_0615_peptide_translation
   1270 H2O + 635 ATP + 635 GTP + 12 L-Tyrosyl-tRNA(Tyr) + 37 L-Alanyl-tRNA(Ala) + 8 L-Arginyl-tRNA(Arg) + 7 L-Asparaginyl-tRNA(Asn) + 4 L-Cysteinyl-tRNA(Cys) + 9 L-Glutaminyl-tRNA(Gln) + 38 Glycyl-tRNA(Gly) + 2 L-Histidyl-tRNA(His) + 23 L-Isoleucyl-tRNA(Ile) + 35 L-Leucyl-tRNA(Leu) + 17 L-Lysine-tRNA (Lys) + 4 L-Methionyl-tRNA (Met) + 20 L-Phenylalanyl-tRNA(Phe) + 17 L-Prolyl-tRNA(Pro) + 27 L-Seryl-tRNA(Ser) + 23 L-Threonyl-tRNA(Thr) + 16 L-Valyl-tRNA(Val) + 6 L-Aspartyl-tRNA(Asp) + 12 L-Glutamyl-tRNA(Glu) => 1270 H+ + 1270 Phosphate + 635 ADP + 635 GDP + 12 tRNA(Tyr) + 37 tRNA(Ala) + 8 tRNA(Arg) + 7 tRNA(Asn) + 4 tRNA(Cys) + 9 tRNA(Gln) + 38 tRNA(Gly) + 2 tRNA(His) + 23 tRNA(Ile) + 35 tRNA(Leu) + 17 tRNA(Lys) + 4 tRNA(Met) + 20 tRNA(Phe) + 17 tRNA(Pro) + 27 tRNA(Ser) + 23 tRNA(Thr) + 16 tRNA(Val) + 6 tRNA(Asp) + 12 tRNA (Glu) + PAS_chr1-4_0615_peptide  (cytoplasm)

15438. r_PAS_chr1-4_0617_peptide_translation
   2434 H2O + 1217 ATP + 1217 GTP + 36 L-Tyrosyl-tRNA(Tyr) + 26 L-Alanyl-tRNA(Ala) + 29 L-Arginyl-tRNA(Arg) + 34 L-Asparaginyl-tRNA(Asn) + 6 L-Cysteinyl-tRNA(Cys) + 26 L-Glutaminyl-tRNA(Gln) + 47 Glycyl-tRNA(Gly) + 11 L-Histidyl-tRNA(His) + 29 L-Isoleucyl-tRNA(Ile) + 66 L-Leucyl-tRNA(Leu) + 35 L-Lysine-tRNA (Lys) + 7 L-Methionyl-tRNA (Met) + 33 L-Phenylalanyl-tRNA(Phe) + 20 L-Prolyl-tRNA(Pro) + 60 L-Seryl-tRNA(Ser) + 32 L-Threonyl-tRNA(Thr) + 8 L-Tryptophanyl-tRNA(Trp) + 42 L-Valyl-tRNA(Val) + 36 L-Aspartyl-tRNA(Asp) + 25 L-Glutamyl-tRNA(Glu) => 2434 H+ + 2434 Phosphate + 1217 ADP + 1217 GDP + 36 tRNA(Tyr) + 26 tRNA(Ala) + 29 tRNA(Arg) + 34 tRNA(Asn) + 6 tRNA(Cys) + 26 tRNA(Gln) + 47 tRNA(Gly) + 11 tRNA(His) + 29 tRNA(Ile) + 66 tRNA(Leu) + 35 tRNA(Lys) + 7 tRNA(Met) + 33 tRNA(Phe) + 20 tRNA(Pro) + 60 tRNA(Ser) + 32 tRNA(Thr) + 8 tRNA(Trp) + 42 tRNA(Val) + 36 tRNA(Asp) + 25 tRNA (Glu) + PAS_chr1-4_0617_peptide  (cytoplasm)

15439. r_PAS_chr1-4_0619_peptide_translation
   6074 H2O + 3037 ATP + 3037 GTP + 50 L-Tyrosyl-tRNA(Tyr) + 92 L-Alanyl-tRNA(Ala) + 59 L-Arginyl-tRNA(Arg) + 73 L-Asparaginyl-tRNA(Asn) + 19 L-Cysteinyl-tRNA(Cys) + 54 L-Glutaminyl-tRNA(Gln) + 90 Glycyl-tRNA(Gly) + 23 L-Histidyl-tRNA(His) + 126 L-Isoleucyl-tRNA(Ile) + 174 L-Leucyl-tRNA(Leu) + 89 L-Lysine-tRNA (Lys) + 32 L-Methionyl-tRNA (Met) + 81 L-Phenylalanyl-tRNA(Phe) + 50 L-Prolyl-tRNA(Pro) + 146 L-Seryl-tRNA(Ser) + 95 L-Threonyl-tRNA(Thr) + 22 L-Tryptophanyl-tRNA(Trp) + 108 L-Valyl-tRNA(Val) + 60 L-Aspartyl-tRNA(Asp) + 75 L-Glutamyl-tRNA(Glu) => 6074 H+ + 6074 Phosphate + 3037 ADP + 3037 GDP + 50 tRNA(Tyr) + 92 tRNA(Ala) + 59 tRNA(Arg) + 73 tRNA(Asn) + 19 tRNA(Cys) + 54 tRNA(Gln) + 90 tRNA(Gly) + 23 tRNA(His) + 126 tRNA(Ile) + 174 tRNA(Leu) + 89 tRNA(Lys) + 32 tRNA(Met) + 81 tRNA(Phe) + 50 tRNA(Pro) + 146 tRNA(Ser) + 95 tRNA(Thr) + 22 tRNA(Trp) + 108 tRNA(Val) + 60 tRNA(Asp) + 75 tRNA (Glu) + PAS_chr1-4_0619_peptide  (cytoplasm)

15440. r_PAS_chr1-4_0632_peptide_translation
   3930 H2O + 1965 ATP + 1965 GTP + 20 L-Tyrosyl-tRNA(Tyr) + 104 L-Alanyl-tRNA(Ala) + 41 L-Arginyl-tRNA(Arg) + 50 L-Asparaginyl-tRNA(Asn) + 11 L-Cysteinyl-tRNA(Cys) + 25 L-Glutaminyl-tRNA(Gln) + 79 Glycyl-tRNA(Gly) + 19 L-Histidyl-tRNA(His) + 62 L-Isoleucyl-tRNA(Ile) + 89 L-Leucyl-tRNA(Leu) + 68 L-Lysine-tRNA (Lys) + 16 L-Methionyl-tRNA (Met) + 28 L-Phenylalanyl-tRNA(Phe) + 53 L-Prolyl-tRNA(Pro) + 65 L-Seryl-tRNA(Ser) + 57 L-Threonyl-tRNA(Thr) + 2 L-Tryptophanyl-tRNA(Trp) + 90 L-Valyl-tRNA(Val) + 45 L-Aspartyl-tRNA(Asp) + 58 L-Glutamyl-tRNA(Glu) => 3930 H+ + 3930 Phosphate + 1965 ADP + 1965 GDP + 20 tRNA(Tyr) + 104 tRNA(Ala) + 41 tRNA(Arg) + 50 tRNA(Asn) + 11 tRNA(Cys) + 25 tRNA(Gln) + 79 tRNA(Gly) + 19 tRNA(His) + 62 tRNA(Ile) + 89 tRNA(Leu) + 68 tRNA(Lys) + 16 tRNA(Met) + 28 tRNA(Phe) + 53 tRNA(Pro) + 65 tRNA(Ser) + 57 tRNA(Thr) + 2 tRNA(Trp) + 90 tRNA(Val) + 45 tRNA(Asp) + 58 tRNA (Glu) + PAS_chr1-4_0632_peptide  (cytoplasm)

15441. r_PAS_chr1-4_0644_peptide_translation
   2750 H2O + 1375 ATP + 1375 GTP + 17 L-Tyrosyl-tRNA(Tyr) + 36 L-Alanyl-tRNA(Ala) + 25 L-Arginyl-tRNA(Arg) + 44 L-Asparaginyl-tRNA(Asn) + 5 L-Cysteinyl-tRNA(Cys) + 36 L-Glutaminyl-tRNA(Gln) + 35 Glycyl-tRNA(Gly) + 12 L-Histidyl-tRNA(His) + 65 L-Isoleucyl-tRNA(Ile) + 69 L-Leucyl-tRNA(Leu) + 58 L-Lysine-tRNA (Lys) + 11 L-Methionyl-tRNA (Met) + 25 L-Phenylalanyl-tRNA(Phe) + 34 L-Prolyl-tRNA(Pro) + 52 L-Seryl-tRNA(Ser) + 40 L-Threonyl-tRNA(Thr) + 40 L-Valyl-tRNA(Val) + 42 L-Aspartyl-tRNA(Asp) + 41 L-Glutamyl-tRNA(Glu) => 2750 H+ + 2750 Phosphate + 1375 ADP + 1375 GDP + 17 tRNA(Tyr) + 36 tRNA(Ala) + 25 tRNA(Arg) + 44 tRNA(Asn) + 5 tRNA(Cys) + 36 tRNA(Gln) + 35 tRNA(Gly) + 12 tRNA(His) + 65 tRNA(Ile) + 69 tRNA(Leu) + 58 tRNA(Lys) + 11 tRNA(Met) + 25 tRNA(Phe) + 34 tRNA(Pro) + 52 tRNA(Ser) + 40 tRNA(Thr) + 40 tRNA(Val) + 42 tRNA(Asp) + 41 tRNA (Glu) + PAS_chr1-4_0644_peptide  (cytoplasm)

15442. r_PAS_chr1-4_0645_peptide_translation
   2210 H2O + 1105 ATP + 1105 GTP + 19 L-Tyrosyl-tRNA(Tyr) + 32 L-Alanyl-tRNA(Ala) + 28 L-Arginyl-tRNA(Arg) + 22 L-Asparaginyl-tRNA(Asn) + 5 L-Cysteinyl-tRNA(Cys) + 24 L-Glutaminyl-tRNA(Gln) + 29 Glycyl-tRNA(Gly) + 10 L-Histidyl-tRNA(His) + 35 L-Isoleucyl-tRNA(Ile) + 54 L-Leucyl-tRNA(Leu) + 47 L-Lysine-tRNA (Lys) + 9 L-Methionyl-tRNA (Met) + 27 L-Phenylalanyl-tRNA(Phe) + 31 L-Prolyl-tRNA(Pro) + 37 L-Seryl-tRNA(Ser) + 32 L-Threonyl-tRNA(Thr) + 7 L-Tryptophanyl-tRNA(Trp) + 39 L-Valyl-tRNA(Val) + 32 L-Aspartyl-tRNA(Asp) + 33 L-Glutamyl-tRNA(Glu) => 2210 H+ + 2210 Phosphate + 1105 ADP + 1105 GDP + 19 tRNA(Tyr) + 32 tRNA(Ala) + 28 tRNA(Arg) + 22 tRNA(Asn) + 5 tRNA(Cys) + 24 tRNA(Gln) + 29 tRNA(Gly) + 10 tRNA(His) + 35 tRNA(Ile) + 54 tRNA(Leu) + 47 tRNA(Lys) + 9 tRNA(Met) + 27 tRNA(Phe) + 31 tRNA(Pro) + 37 tRNA(Ser) + 32 tRNA(Thr) + 7 tRNA(Trp) + 39 tRNA(Val) + 32 tRNA(Asp) + 33 tRNA (Glu) + PAS_chr1-4_0645_peptide  (cytoplasm)

15443. r_PAS_chr1-4_0659_peptide_translation
   686 H2O + 343 ATP + 343 GTP + 5 L-Tyrosyl-tRNA(Tyr) + 20 L-Alanyl-tRNA(Ala) + 3 L-Arginyl-tRNA(Arg) + 4 L-Asparaginyl-tRNA(Asn) + 2 L-Cysteinyl-tRNA(Cys) + L-Glutaminyl-tRNA(Gln) + 14 Glycyl-tRNA(Gly) + L-Histidyl-tRNA(His) + 11 L-Isoleucyl-tRNA(Ile) + 11 L-Leucyl-tRNA(Leu) + 12 L-Lysine-tRNA (Lys) + 2 L-Methionyl-tRNA (Met) + 8 L-Phenylalanyl-tRNA(Phe) + 12 L-Prolyl-tRNA(Pro) + 10 L-Seryl-tRNA(Ser) + 12 L-Threonyl-tRNA(Thr) + 2 L-Tryptophanyl-tRNA(Trp) + 22 L-Valyl-tRNA(Val) + 11 L-Aspartyl-tRNA(Asp) + 8 L-Glutamyl-tRNA(Glu) => 686 H+ + 686 Phosphate + 343 ADP + 343 GDP + 5 tRNA(Tyr) + 20 tRNA(Ala) + 3 tRNA(Arg) + 4 tRNA(Asn) + 2 tRNA(Cys) + tRNA(Gln) + 14 tRNA(Gly) + tRNA(His) + 11 tRNA(Ile) + 11 tRNA(Leu) + 12 tRNA(Lys) + 2 tRNA(Met) + 8 tRNA(Phe) + 12 tRNA(Pro) + 10 tRNA(Ser) + 12 tRNA(Thr) + 2 tRNA(Trp) + 22 tRNA(Val) + 11 tRNA(Asp) + 8 tRNA (Glu) + PAS_chr1-4_0659_peptide  (cytoplasm)

15444. r_PAS_chr1-4_0663_peptide_translation
   1106 H2O + 553 ATP + 553 GTP + 7 L-Tyrosyl-tRNA(Tyr) + 21 L-Alanyl-tRNA(Ala) + 11 L-Arginyl-tRNA(Arg) + 17 L-Asparaginyl-tRNA(Asn) + 2 L-Cysteinyl-tRNA(Cys) + 11 L-Glutaminyl-tRNA(Gln) + 13 Glycyl-tRNA(Gly) + 3 L-Histidyl-tRNA(His) + 15 L-Isoleucyl-tRNA(Ile) + 38 L-Leucyl-tRNA(Leu) + 20 L-Lysine-tRNA (Lys) + 7 L-Methionyl-tRNA (Met) + 13 L-Phenylalanyl-tRNA(Phe) + 9 L-Prolyl-tRNA(Pro) + 24 L-Seryl-tRNA(Ser) + 11 L-Threonyl-tRNA(Thr) + 3 L-Tryptophanyl-tRNA(Trp) + 20 L-Valyl-tRNA(Val) + 13 L-Aspartyl-tRNA(Asp) + 18 L-Glutamyl-tRNA(Glu) => 1106 H+ + 1106 Phosphate + 553 ADP + 553 GDP + 7 tRNA(Tyr) + 21 tRNA(Ala) + 11 tRNA(Arg) + 17 tRNA(Asn) + 2 tRNA(Cys) + 11 tRNA(Gln) + 13 tRNA(Gly) + 3 tRNA(His) + 15 tRNA(Ile) + 38 tRNA(Leu) + 20 tRNA(Lys) + 7 tRNA(Met) + 13 tRNA(Phe) + 9 tRNA(Pro) + 24 tRNA(Ser) + 11 tRNA(Thr) + 3 tRNA(Trp) + 20 tRNA(Val) + 13 tRNA(Asp) + 18 tRNA (Glu) + PAS_chr1-4_0663_peptide  (cytoplasm)

15445. r_PAS_chr1-4_0669_peptide_translation
   762 H2O + 381 ATP + 381 GTP + 8 L-Tyrosyl-tRNA(Tyr) + 5 L-Alanyl-tRNA(Ala) + 8 L-Arginyl-tRNA(Arg) + 6 L-Asparaginyl-tRNA(Asn) + 4 L-Cysteinyl-tRNA(Cys) + 5 L-Glutaminyl-tRNA(Gln) + 10 Glycyl-tRNA(Gly) + 7 L-Histidyl-tRNA(His) + 20 L-Isoleucyl-tRNA(Ile) + 17 L-Leucyl-tRNA(Leu) + 16 L-Lysine-tRNA (Lys) + 5 L-Methionyl-tRNA (Met) + 6 L-Phenylalanyl-tRNA(Phe) + 10 L-Prolyl-tRNA(Pro) + 16 L-Seryl-tRNA(Ser) + 12 L-Threonyl-tRNA(Thr) + L-Tryptophanyl-tRNA(Trp) + 8 L-Valyl-tRNA(Val) + 15 L-Aspartyl-tRNA(Asp) + 11 L-Glutamyl-tRNA(Glu) => 762 H+ + 762 Phosphate + 381 ADP + 381 GDP + 8 tRNA(Tyr) + 5 tRNA(Ala) + 8 tRNA(Arg) + 6 tRNA(Asn) + 4 tRNA(Cys) + 5 tRNA(Gln) + 10 tRNA(Gly) + 7 tRNA(His) + 20 tRNA(Ile) + 17 tRNA(Leu) + 16 tRNA(Lys) + 5 tRNA(Met) + 6 tRNA(Phe) + 10 tRNA(Pro) + 16 tRNA(Ser) + 12 tRNA(Thr) + tRNA(Trp) + 8 tRNA(Val) + 15 tRNA(Asp) + 11 tRNA (Glu) + PAS_chr1-4_0669_peptide  (cytoplasm)

15446. r_PAS_chr1-4_0673_peptide_translation
   1062 H2O + 531 ATP + 531 GTP + 16 L-Tyrosyl-tRNA(Tyr) + 16 L-Alanyl-tRNA(Ala) + 6 L-Arginyl-tRNA(Arg) + 8 L-Asparaginyl-tRNA(Asn) + 4 L-Cysteinyl-tRNA(Cys) + 5 L-Glutaminyl-tRNA(Gln) + 12 Glycyl-tRNA(Gly) + 7 L-Histidyl-tRNA(His) + 27 L-Isoleucyl-tRNA(Ile) + 35 L-Leucyl-tRNA(Leu) + 13 L-Lysine-tRNA (Lys) + 5 L-Methionyl-tRNA (Met) + 21 L-Phenylalanyl-tRNA(Phe) + 8 L-Prolyl-tRNA(Pro) + 26 L-Seryl-tRNA(Ser) + 10 L-Threonyl-tRNA(Thr) + 7 L-Tryptophanyl-tRNA(Trp) + 24 L-Valyl-tRNA(Val) + 7 L-Aspartyl-tRNA(Asp) + 8 L-Glutamyl-tRNA(Glu) => 1062 H+ + 1062 Phosphate + 531 ADP + 531 GDP + 16 tRNA(Tyr) + 16 tRNA(Ala) + 6 tRNA(Arg) + 8 tRNA(Asn) + 4 tRNA(Cys) + 5 tRNA(Gln) + 12 tRNA(Gly) + 7 tRNA(His) + 27 tRNA(Ile) + 35 tRNA(Leu) + 13 tRNA(Lys) + 5 tRNA(Met) + 21 tRNA(Phe) + 8 tRNA(Pro) + 26 tRNA(Ser) + 10 tRNA(Thr) + 7 tRNA(Trp) + 24 tRNA(Val) + 7 tRNA(Asp) + 8 tRNA (Glu) + PAS_chr1-4_0673_peptide  (cytoplasm)

15447. r_PAS_chr1-4_0675_peptide_translation
   1870 H2O + 935 ATP + 935 GTP + 25 L-Tyrosyl-tRNA(Tyr) + 23 L-Alanyl-tRNA(Ala) + 18 L-Arginyl-tRNA(Arg) + 26 L-Asparaginyl-tRNA(Asn) + 4 L-Cysteinyl-tRNA(Cys) + 16 L-Glutaminyl-tRNA(Gln) + 20 Glycyl-tRNA(Gly) + 12 L-Histidyl-tRNA(His) + 31 L-Isoleucyl-tRNA(Ile) + 37 L-Leucyl-tRNA(Leu) + 41 L-Lysine-tRNA (Lys) + 8 L-Methionyl-tRNA (Met) + 30 L-Phenylalanyl-tRNA(Phe) + 17 L-Prolyl-tRNA(Pro) + 41 L-Seryl-tRNA(Ser) + 25 L-Threonyl-tRNA(Thr) + 3 L-Tryptophanyl-tRNA(Trp) + 29 L-Valyl-tRNA(Val) + 32 L-Aspartyl-tRNA(Asp) + 29 L-Glutamyl-tRNA(Glu) => 1870 H+ + 1870 Phosphate + 935 ADP + 935 GDP + 25 tRNA(Tyr) + 23 tRNA(Ala) + 18 tRNA(Arg) + 26 tRNA(Asn) + 4 tRNA(Cys) + 16 tRNA(Gln) + 20 tRNA(Gly) + 12 tRNA(His) + 31 tRNA(Ile) + 37 tRNA(Leu) + 41 tRNA(Lys) + 8 tRNA(Met) + 30 tRNA(Phe) + 17 tRNA(Pro) + 41 tRNA(Ser) + 25 tRNA(Thr) + 3 tRNA(Trp) + 29 tRNA(Val) + 32 tRNA(Asp) + 29 tRNA (Glu) + PAS_chr1-4_0675_peptide  (cytoplasm)

15448. r_PAS_chr1-4_0685_peptide_translation
   2974 H2O + 1487 ATP + 1487 GTP + 37 L-Tyrosyl-tRNA(Tyr) + 53 L-Alanyl-tRNA(Ala) + 30 L-Arginyl-tRNA(Arg) + 28 L-Asparaginyl-tRNA(Asn) + 5 L-Cysteinyl-tRNA(Cys) + 11 L-Glutaminyl-tRNA(Gln) + 52 Glycyl-tRNA(Gly) + 11 L-Histidyl-tRNA(His) + 63 L-Isoleucyl-tRNA(Ile) + 78 L-Leucyl-tRNA(Leu) + 36 L-Lysine-tRNA (Lys) + 22 L-Methionyl-tRNA (Met) + 54 L-Phenylalanyl-tRNA(Phe) + 23 L-Prolyl-tRNA(Pro) + 54 L-Seryl-tRNA(Ser) + 43 L-Threonyl-tRNA(Thr) + 19 L-Tryptophanyl-tRNA(Trp) + 64 L-Valyl-tRNA(Val) + 34 L-Aspartyl-tRNA(Asp) + 26 L-Glutamyl-tRNA(Glu) => 2974 H+ + 2974 Phosphate + 1487 ADP + 1487 GDP + 37 tRNA(Tyr) + 53 tRNA(Ala) + 30 tRNA(Arg) + 28 tRNA(Asn) + 5 tRNA(Cys) + 11 tRNA(Gln) + 52 tRNA(Gly) + 11 tRNA(His) + 63 tRNA(Ile) + 78 tRNA(Leu) + 36 tRNA(Lys) + 22 tRNA(Met) + 54 tRNA(Phe) + 23 tRNA(Pro) + 54 tRNA(Ser) + 43 tRNA(Thr) + 19 tRNA(Trp) + 64 tRNA(Val) + 34 tRNA(Asp) + 26 tRNA (Glu) + PAS_chr1-4_0685_peptide  (cytoplasm)

15449. r_PAS_chr1-4_0696_peptide_translation
   2382 H2O + 1191 ATP + 1191 GTP + 20 L-Tyrosyl-tRNA(Tyr) + 29 L-Alanyl-tRNA(Ala) + 30 L-Arginyl-tRNA(Arg) + 29 L-Asparaginyl-tRNA(Asn) + 9 L-Cysteinyl-tRNA(Cys) + 14 L-Glutaminyl-tRNA(Gln) + 32 Glycyl-tRNA(Gly) + 15 L-Histidyl-tRNA(His) + 24 L-Isoleucyl-tRNA(Ile) + 58 L-Leucyl-tRNA(Leu) + 56 L-Lysine-tRNA (Lys) + 13 L-Methionyl-tRNA (Met) + 31 L-Phenylalanyl-tRNA(Phe) + 25 L-Prolyl-tRNA(Pro) + 39 L-Seryl-tRNA(Ser) + 28 L-Threonyl-tRNA(Thr) + 8 L-Tryptophanyl-tRNA(Trp) + 39 L-Valyl-tRNA(Val) + 37 L-Aspartyl-tRNA(Asp) + 59 L-Glutamyl-tRNA(Glu) => 2382 H+ + 2382 Phosphate + 1191 ADP + 1191 GDP + 20 tRNA(Tyr) + 29 tRNA(Ala) + 30 tRNA(Arg) + 29 tRNA(Asn) + 9 tRNA(Cys) + 14 tRNA(Gln) + 32 tRNA(Gly) + 15 tRNA(His) + 24 tRNA(Ile) + 58 tRNA(Leu) + 56 tRNA(Lys) + 13 tRNA(Met) + 31 tRNA(Phe) + 25 tRNA(Pro) + 39 tRNA(Ser) + 28 tRNA(Thr) + 8 tRNA(Trp) + 39 tRNA(Val) + 37 tRNA(Asp) + 59 tRNA (Glu) + PAS_chr1-4_0696_peptide  (cytoplasm)

15450. r_PAS_chr1-4_0697_peptide_translation
   822 H2O + 411 ATP + 411 GTP + 4 L-Tyrosyl-tRNA(Tyr) + 8 L-Alanyl-tRNA(Ala) + 10 L-Arginyl-tRNA(Arg) + 16 L-Asparaginyl-tRNA(Asn) + L-Cysteinyl-tRNA(Cys) + 8 L-Glutaminyl-tRNA(Gln) + 16 Glycyl-tRNA(Gly) + 2 L-Histidyl-tRNA(His) + 18 L-Isoleucyl-tRNA(Ile) + 24 L-Leucyl-tRNA(Leu) + 13 L-Lysine-tRNA (Lys) + 4 L-Methionyl-tRNA (Met) + 7 L-Phenylalanyl-tRNA(Phe) + 7 L-Prolyl-tRNA(Pro) + 14 L-Seryl-tRNA(Ser) + 10 L-Threonyl-tRNA(Thr) + 3 L-Tryptophanyl-tRNA(Trp) + 16 L-Valyl-tRNA(Val) + 11 L-Aspartyl-tRNA(Asp) + 13 L-Glutamyl-tRNA(Glu) => 822 H+ + 822 Phosphate + 411 ADP + 411 GDP + 4 tRNA(Tyr) + 8 tRNA(Ala) + 10 tRNA(Arg) + 16 tRNA(Asn) + tRNA(Cys) + 8 tRNA(Gln) + 16 tRNA(Gly) + 2 tRNA(His) + 18 tRNA(Ile) + 24 tRNA(Leu) + 13 tRNA(Lys) + 4 tRNA(Met) + 7 tRNA(Phe) + 7 tRNA(Pro) + 14 tRNA(Ser) + 10 tRNA(Thr) + 3 tRNA(Trp) + 16 tRNA(Val) + 11 tRNA(Asp) + 13 tRNA (Glu) + PAS_chr1-4_0697_peptide  (cytoplasm)

15451. r_PAS_chr1-4_0703_peptide_translation
   2462 H2O + 1231 ATP + 1231 GTP + 13 L-Tyrosyl-tRNA(Tyr) + 26 L-Alanyl-tRNA(Ala) + 29 L-Arginyl-tRNA(Arg) + 25 L-Asparaginyl-tRNA(Asn) + 12 L-Cysteinyl-tRNA(Cys) + 27 L-Glutaminyl-tRNA(Gln) + 25 Glycyl-tRNA(Gly) + 13 L-Histidyl-tRNA(His) + 37 L-Isoleucyl-tRNA(Ile) + 61 L-Leucyl-tRNA(Leu) + 55 L-Lysine-tRNA (Lys) + 10 L-Methionyl-tRNA (Met) + 30 L-Phenylalanyl-tRNA(Phe) + 31 L-Prolyl-tRNA(Pro) + 54 L-Seryl-tRNA(Ser) + 31 L-Threonyl-tRNA(Thr) + 9 L-Tryptophanyl-tRNA(Trp) + 39 L-Valyl-tRNA(Val) + 41 L-Aspartyl-tRNA(Asp) + 47 L-Glutamyl-tRNA(Glu) => 2462 H+ + 2462 Phosphate + 1231 ADP + 1231 GDP + 13 tRNA(Tyr) + 26 tRNA(Ala) + 29 tRNA(Arg) + 25 tRNA(Asn) + 12 tRNA(Cys) + 27 tRNA(Gln) + 25 tRNA(Gly) + 13 tRNA(His) + 37 tRNA(Ile) + 61 tRNA(Leu) + 55 tRNA(Lys) + 10 tRNA(Met) + 30 tRNA(Phe) + 31 tRNA(Pro) + 54 tRNA(Ser) + 31 tRNA(Thr) + 9 tRNA(Trp) + 39 tRNA(Val) + 41 tRNA(Asp) + 47 tRNA (Glu) + PAS_chr1-4_0703_peptide  (cytoplasm)